AGORA2 Helicobacter pylori CPY1124: Miscellaneous
Organism: Helicobacter pylori CPY1124
11 reactions and 18 genes.
Reactions are grouped by the subsystem they have in other AGORA2 strains.

1. Amide hydrolase
   Amide + H2O <=> R total + Ammonium  (cytoplasm)
   Genes: AYS42_RS04230

2. cyclic 2,3-diphosphoglycerate synthase
   2,3-bisphosphonato-D-glycerate(5-) + ATP + H+ <=> ADP + Cyclic 2,3-bisphospho-D-glycerate + phosphate  (cytoplasm)
   Genes: AYS42_RS05040

3. D-Glyceraldehyde 3-phosphate phosphatase
   L-arginine + Glyceraldehyde 3-phosphate <=> H+ + L-N2-(2-Carboxyethyl)arginine + phosphate  (cytoplasm)
   Genes: WP_000346502.1 or AYS42_RS03710

4. Carboxylic Acid Dissociation, EC 4.2.1.1
   CO2 + H2O <=> H+ + Bicarbonate  (cytoplasm)
   Genes: AYS42_RS06655 or AYS42_RS00140 or WP_000387116.1 or WP_001867745.1 or WP_000650258.1

5. S-Adenosyl-L-Methionine:tRNA Guanine N7-Methyltransferase;, EC 2.1.1.33
   tRNA-Containing-N7-Methylguanine + S-Adenosyl-L-homocysteine + H+ <=> tRNA-Guanine + S-Adenosyl-L-methionine  (cytoplasm)
   Genes: WP_001867720.1 or WP_000278671.1

6. Aminoacyl-tRNA Aminoacylhydrolase, EC 3.1.1.29
   N-Substituted-Aminoacyl-tRNA + H2O => N-Substituted-Amino-Acid + tRNA  (cytoplasm)
   Genes: AYS42_RS02950

7. alcohol:NAD+ oxidoreductase
   2-Hydroxymethylnaphthalene + NAD+ <=> 2-Naphthaldehyde + H+ + NADH  (cytoplasm)
   Genes: AYS42_RS02480

8. alcohol:NAD+ oxidoreductase
   1-Hydroxymethylnaphthalene + NAD+ <=> 1-Naphthaldehyde + H+ + NADH  (cytoplasm)
   Genes: AYS42_RS02480

9. primary_alcohol:NAD+ oxidoreductase
   Primary alcohol + NAD+ <=> Aldehyde + H+ + NADH  (cytoplasm)
   Genes: AYS42_RS02480

10. Peroxidase (Multiple Substrates), EC 1.11.1.21, 1.11.1.6, 1.11.1.7
   Hydrogen peroxide + methanol => formaldehyde + 2 H2O  (cytoplasm)
   Genes: AYS42_RS04820 or WP_000724186.1 or AYS42_RS04860 or WP_000247309.1 or OW489_RS05840 [WP_000961631.1]

11. Secondary_alcohol:NAD+ oxidoreductase
   Secondary alcohol + NAD+ <=> H+ + Ketone + NADH  (cytoplasm)
   Genes: AYS42_RS02480